A KEGG organism pathway
Organism: Paracoccus homiensis (Prokaryotes > Bacteria > Alphaproteobacteria > Paracoccus)
Projected from a reference pathway through KEGG orthologs, so not all of it need apply to this organism.
Only part of this genome's gene assignments is listed here. (part 1 of 2)

## Reaction sequence 1 (genes listed for only part of it)
(1) Pyruvate <=> (S)-2-Acetolactate. (S)-2-Acetolactate + CO2 <=> 2 Pyruvate (R00226, EC 2.2.1.6). Catalysed by acetolactate synthase I/II/III large subunit: ACLISE_02085; acetolactate synthase I/III small subunit: ilvN (ACLISE_02080).
(2) (S)-2-Acetolactate <=> 3-Hydroxy-3-methyl-2-oxobutanoic acid (R05071, EC 1.1.1.86). Catalysed by ketol-acid reductoisomerase: ilvC (ACLISE_01090).
(3) 3-Hydroxy-3-methyl-2-oxobutanoic acid <=> (R)-2,3-Dihydroxy-3-methylbutanoate. (R)-2,3-Dihydroxy-3-methylbutanoate + NADP+ <=> 3-Hydroxy-3-methyl-2-oxobutanoic acid + NADPH + H+ (R04440, EC 1.1.1.86). Catalysed by ketol-acid reductoisomerase: ilvC.
* Alternative to steps 2-3: (S)-2-Acetolactate => (R)-2,3-Dihydroxy-3-methylbutanoate. (R)-2,3-Dihydroxy-3-methylbutanoate + NADP+ <=> (S)-2-Acetolactate + NADPH + H+ (R04439, EC 1.1.1.86). Catalysed by ketol-acid reductoisomerase: ilvC.
(4) (R)-2,3-Dihydroxy-3-methylbutanoate <=> 3-Methyl-2-oxobutanoic acid. (R)-2,3-Dihydroxy-3-methylbutanoate <=> 3-Methyl-2-oxobutanoic acid + H2O (R04441, EC 4.2.1.9). Catalysed by dihydroxy-acid dehydratase: ilvD (ACLISE_01105), ilvD (ACLISE_11340).
(5) 3-Methyl-2-oxobutanoic acid <=> L-Valine. Reaction R01214.
(6) New starting compound: 2-Oxobutanoate <=> (S)-2-Aceto-2-hydroxybutanoate. Pyruvate + 2-Oxobutanoate <=> (S)-2-Aceto-2-hydroxybutanoate + CO2 (R08648, EC 2.2.1.6). Catalysed by acetolactate synthase I/II/III large subunit: ACLISE_02085; acetolactate synthase I/III small subunit: ilvN.
(7) (S)-2-Aceto-2-hydroxybutanoate <=> (R)-3-Hydroxy-3-methyl-2-oxopentanoate (R05069, EC 1.1.1.86). Catalysed by ketol-acid reductoisomerase: ilvC.
(8) (R)-3-Hydroxy-3-methyl-2-oxopentanoate <=> (R)-2,3-Dihydroxy-3-methylpentanoate. (R)-2,3-Dihydroxy-3-methylpentanoate + NADP+ <=> (R)-3-Hydroxy-3-methyl-2-oxopentanoate + NADPH + H+ (R05068, EC 1.1.1.86). Catalysed by ketol-acid reductoisomerase: ilvC.
(9) (R)-2,3-Dihydroxy-3-methylpentanoate <=> (S)-3-Methyl-2-oxopentanoic acid. (R)-2,3-Dihydroxy-3-methylpentanoate <=> (S)-3-Methyl-2-oxopentanoic acid + H2O (R05070, EC 4.2.1.9). Catalysed by dihydroxy-acid dehydratase: ilvD.
(10) (S)-3-Methyl-2-oxopentanoic acid <=> L-Isoleucine. Reaction R02199.

## Reaction sequence 2 (genes listed for only part of it)
(1) Phosphoenolpyruvate + D-Erythrose 4-phosphate <=> 2-Dehydro-3-deoxy-D-arabino-heptonate 7-phosphate. Phosphoenolpyruvate + D-Erythrose 4-phosphate + H2O <=> 2-Dehydro-3-deoxy-D-arabino-heptonate 7-phosphate + Orthophosphate (R01826, EC 2.5.1.54). Catalysed by 3-deoxy-7-phosphoheptulonate synthase: ACLISE_05445.
(2) 2-Dehydro-3-deoxy-D-arabino-heptonate 7-phosphate <=> 3-Dehydroquinate. 2-Dehydro-3-deoxy-D-arabino-heptonate 7-phosphate <=> 3-Dehydroquinate + Orthophosphate (R03083, EC 4.2.3.4). Catalysed by 3-dehydroquinate synthase: aroB (ACLISE_05490).
(3) 3-Dehydroquinate <=> 3-Dehydroshikimate. Reaction R03084.
(4) 3-Dehydroshikimate <=> Shikimate. Reaction R02413.
(5) Shikimate <=> Shikimate 3-phosphate. ATP + Shikimate <=> ADP + Shikimate 3-phosphate (R02412, EC 2.7.1.71). Catalysed by shikimate kinase: ACLISE_05485.
(6) Shikimate 3-phosphate <=> 5-O-(1-Carboxyvinyl)-3-phosphoshikimate. Phosphoenolpyruvate + Shikimate 3-phosphate <=> Orthophosphate + 5-O-(1-Carboxyvinyl)-3-phosphoshikimate (R03460, EC 2.5.1.19). Catalysed by 3-phosphoshikimate 1-carboxyvinyltransferase: aroA (ACLISE_09255).
(7) 5-O-(1-Carboxyvinyl)-3-phosphoshikimate <=> Chorismate. 5-O-(1-Carboxyvinyl)-3-phosphoshikimate <=> Chorismate + Orthophosphate (R01714, EC 4.2.3.5). Catalysed by chorismate synthase: aroC (ACLISE_11990).

## Reaction sequence 3 (genes listed for only part of it)
(1) Chorismate <=> Anthranilate. Chorismate + Ammonia <=> Anthranilate + Pyruvate + H2O (R00985, EC 4.1.3.27). Catalysed by anthranilate synthase component I: trpE (ACLISE_06805); anthranilate synthase component II: ACLISE_06825. Alternatively: Chorismate + L-Glutamine <=> Anthranilate + Pyruvate + L-Glutamate (R00986, EC 4.1.3.27). Catalysed by anthranilate synthase component I: trpE; anthranilate synthase component II: ACLISE_06825.
(2) Anthranilate <=> N-(5-Phospho-D-ribosyl)anthranilate. Reaction R01073.
(3) N-(5-Phospho-D-ribosyl)anthranilate <=> 1-(2-Carboxyphenylamino)-1-deoxy-D-ribulose 5-phosphate. Reaction R03509.
(4) 1-(2-Carboxyphenylamino)-1-deoxy-D-ribulose 5-phosphate <=> Indoleglycerol phosphate. Reaction R03508.
(5) Indoleglycerol phosphate <=> L-Tryptophan. L-Serine + Indoleglycerol phosphate <=> L-Tryptophan + D-Glyceraldehyde 3-phosphate + H2O (R02722, EC 4.2.1.20). Catalysed by tryptophan synthase alpha chain: trpA (ACLISE_05860).

## Reaction sequence 4 (genes listed for only part of it)
(1) 3-Methyl-2-oxobutanoic acid + Acetyl-CoA <=> alpha-Isopropylmalate. Reaction R01213.
(2) alpha-Isopropylmalate <=> (2R,3S)-3-Isopropylmalate. alpha-Isopropylmalate <=> 2-Isopropylmaleate + H2O (R03968, EC 4.2.1.33). Catalysed by 3-isopropylmalate/(R)-2-methylmalate dehydratase large subunit: leuC (ACLISE_03990), leuC (ACLISE_11460); 3-isopropylmalate/(R)-2-methylmalate dehydratase small subunit: leuD (ACLISE_03985), leuD (ACLISE_11475). Then: (2R,3S)-3-Isopropylmalate <=> 2-Isopropylmaleate + H2O (R04001, EC 4.2.1.33). Catalysed by 3-isopropylmalate/(R)-2-methylmalate dehydratase large subunit: leuC; 3-isopropylmalate/(R)-2-methylmalate dehydratase small subunit: leuD.
(3) (2R,3S)-3-Isopropylmalate => 4-Methyl-2-oxopentanoate. Reaction R04426 then R01652.

## Reaction sequence 5 (genes listed for only part of it)
(1) D-Glucose 1-phosphate <=> dTDP-glucose. Reaction R02328.
(2) dTDP-glucose <=> dTDP-4-oxo-6-deoxy-D-glucose. dTDP-glucose <=> dTDP-4-oxo-6-deoxy-D-glucose + H2O (R06513, EC 4.2.1.46). Catalysed by dTDP-glucose 4,6-dehydratase: rfbB (ACLISE_00730).
(3) dTDP-4-oxo-6-deoxy-D-glucose <=> dTDP-4-dehydro-beta-L-rhamnose. Reaction R06514.
(4) dTDP-4-dehydro-beta-L-rhamnose <=> dTDP-L-rhamnose. dTDP-L-rhamnose + NADP+ <=> dTDP-4-dehydro-beta-L-rhamnose + NADPH + H+ (R02777, EC 1.1.1.133). Catalysed by dTDP-4-dehydrorhamnose reductase: rfbD (ACLISE_00735).

## Reaction sequence 6 (genes listed for only part of it)
(1) L-Glutamate <=> L-Glutamyl-tRNA(Glu). tRNA(Glu) + L-Glutamate + ATP <=> L-Glutamyl-tRNA(Glu) + Diphosphate + AMP (R05578, EC 6.1.1.17). Catalysed by glutamyl-tRNA synthetase: gltX (ACLISE_01450), gltX (ACLISE_01840).
(2) L-Glutamyl-tRNA(Glu) <=> (S)-4-Amino-5-oxopentanoate. Reaction R04109.
(3) (S)-4-Amino-5-oxopentanoate <=> 5-Aminolevulinate. Reaction R02272.
(4) 5-Aminolevulinate <=> Porphobilinogen. 2 5-Aminolevulinate <=> Porphobilinogen + 2 H2O (R00036, EC 4.2.1.24). Catalysed by porphobilinogen synthase: hemB (ACLISE_04700).
(5) Porphobilinogen <=> Hydroxymethylbilane. 4 Porphobilinogen + H2O <=> Hydroxymethylbilane + 4 Ammonia (R00084, EC 2.5.1.61). Catalysed by hydroxymethylbilane synthase: hemC (ACLISE_06860).
(6) Hydroxymethylbilane <=> Uroporphyrinogen III. Reaction R03165.
(7) Uroporphyrinogen III <=> Coproporphyrinogen III. Uroporphyrinogen III <=> Coproporphyrinogen III + 4 CO2 (R03197, EC 4.1.1.37). Catalysed by uroporphyrinogen decarboxylase: hemE (ACLISE_06865).
(8) Coproporphyrinogen III <=> Protoporphyrinogen IX. Coproporphyrinogen III + Oxygen <=> Protoporphyrinogen IX + 2 CO2 + 2 H2O (R03220, EC 1.3.3.3). Catalysed by coproporphyrinogen III oxidase: hemF (ACLISE_06890). Alternatively: Coproporphyrinogen III + 2 S-Adenosyl-L-methionine <=> Protoporphyrinogen IX + 2 CO2 + 2 L-Methionine + 2 5'-Deoxyadenosine (R06895, EC 1.3.98.3). Catalysed by oxygen-independent coproporphyrinogen III oxidase: hemN (ACLISE_01395).
(9) Protoporphyrinogen IX => Protoporphyrin. Reaction R03222 or R09489 or R12605.
(10) Protoporphyrin <=> Heme. Protoporphyrin + Fe2+ <=> Heme + 2 H+ (R00310, EC 4.98.1.1). Catalysed by protoporphyrin/coproporphyrin ferrochelatase: hemH (ACLISE_09300).

## Reaction sequence 7 (genes listed for only part of it)
(1) L-Aspartate <=> 4-Phospho-L-aspartate. Reaction R00480.
(2) 4-Phospho-L-aspartate <=> L-Aspartate 4-semialdehyde. L-Aspartate 4-semialdehyde + Orthophosphate + NADP+ <=> 4-Phospho-L-aspartate + NADPH + H+ (R02291, EC 1.2.1.11). Catalysed by aspartate-semialdehyde dehydrogenase: ACLISE_12370.
(3) L-Aspartate 4-semialdehyde <=> (2S,4S)-4-Hydroxy-2,3,4,5-tetrahydrodipicolinate. Reaction R10147.
(4) (2S,4S)-4-Hydroxy-2,3,4,5-tetrahydrodipicolinate <=> 2,3,4,5-Tetrahydrodipicolinate. 2,3,4,5-Tetrahydrodipicolinate + NAD+ + H2O <=> (2S,4S)-4-Hydroxy-2,3,4,5-tetrahydrodipicolinate + NADH + H+ (R04198, EC 1.17.1.8). Catalysed by 4-hydroxy-tetrahydrodipicolinate reductase: dapB (ACLISE_12325). Alternatively: 2,3,4,5-Tetrahydrodipicolinate + NADP+ + H2O <=> (2S,4S)-4-Hydroxy-2,3,4,5-tetrahydrodipicolinate + NADPH + H+ (R04199, EC 1.17.1.8). Catalysed by 4-hydroxy-tetrahydrodipicolinate reductase: dapB.
(5) 2,3,4,5-Tetrahydrodipicolinate <=> LL-2,6-Diaminoheptanedioate. Reaction R07613.
(6) LL-2,6-Diaminoheptanedioate <=> meso-2,6-Diaminoheptanedioate (R02735, EC 5.1.1.7). Catalysed by diaminopimelate epimerase: dapF (ACLISE_11595).
(7) meso-2,6-Diaminoheptanedioate <=> L-Lysine. meso-2,6-Diaminoheptanedioate <=> L-Lysine + CO2 (R00451, EC 4.1.1.20). Catalysed by diaminopimelate decarboxylase: lysA (ACLISE_09455).

## Reaction sequence 8 (genes listed for only part of it)
(1) 5-Phospho-alpha-D-ribose 1-diphosphate <=> 1-(5-Phospho-D-ribosyl)-ATP. 1-(5-Phospho-D-ribosyl)-ATP + Diphosphate <=> ATP + 5-Phospho-alpha-D-ribose 1-diphosphate (R01071, EC 2.4.2.17). Catalysed by ATP phosphoribosyltransferase: hisG (ACLISE_07565).
(2) 1-(5-Phospho-D-ribosyl)-ATP <=> Phosphoribosyl-AMP. Reaction R04035.
(3) Phosphoribosyl-AMP <=> 5-(5-Phospho-D-ribosylaminoformimino)-1-(5-phosphoribosyl)-imidazole-4-carboxamide. Phosphoribosyl-AMP + H2O <=> 5-(5-Phospho-D-ribosylaminoformimino)-1-(5-phosphoribosyl)-imidazole-4-carboxamide (R04037, EC 3.5.4.19). Catalysed by phosphoribosyl-AMP cyclohydrolase: hisI (ACLISE_06565).
(4) 5-(5-Phospho-D-ribosylaminoformimino)-1-(5-phosphoribosyl)-imidazole-4-carboxamide <=> N-(5'-Phospho-D-1'-ribulosylformimino)-5-amino-1-(5''-phospho-D-ribosyl)-4-imidazolecarboxamide. Reaction R04640.
(5) N-(5'-Phospho-D-1'-ribulosylformimino)-5-amino-1-(5''-phospho-D-ribosyl)-4-imidazolecarboxamide <=> D-erythro-1-(Imidazol-4-yl)glycerol 3-phosphate. N-(5'-Phospho-D-1'-ribulosylformimino)-5-amino-1-(5''-phospho-D-ribosyl)-4-imidazolecarboxamide + L-Glutamine <=> D-erythro-1-(Imidazol-4-yl)glycerol 3-phosphate + 1-(5'-Phosphoribosyl)-5-amino-4-imidazolecarboxamide + L-Glutamate (R04558, EC 4.3.2.10). Catalysed by imidazole glycerol-phosphate synthase subunit HisF: hisF (ACLISE_05115); imidazole glycerol-phosphate synthase subunit HisH: hisH (ACLISE_06040).
(6) D-erythro-1-(Imidazol-4-yl)glycerol 3-phosphate <=> 3-(Imidazol-4-yl)-2-oxopropyl phosphate. Reaction R03457.
(7) 3-(Imidazol-4-yl)-2-oxopropyl phosphate <=> L-Histidinol phosphate. Reaction R03243.
(8) L-Histidinol phosphate <=> L-Histidinol. Reaction R03013.
(9) L-Histidinol <=> L-Histidinal. L-Histidinol + NAD+ <=> L-Histidinal + NADH + H+ (R03012, EC 1.1.1.23). Catalysed by histidinol dehydrogenase: hisD (ACLISE_04185).
(10) L-Histidinal <=> L-Histidine. L-Histidinal + H2O + NAD+ <=> L-Histidine + NADH + H+ (R01163, EC 1.1.1.23). Catalysed by histidinol dehydrogenase: hisD.

## Reaction sequence 9 (genes listed for only part of it)
(1) Acetyl-CoA + Oxaloacetate <=> Citrate. Citrate + CoA <=> Acetyl-CoA + H2O + Oxaloacetate (R00351, EC 2.3.3.1). Catalysed by citrate synthase: gltA (ACLISE_01455).
(2) Citrate <=> cis-Aconitate. Citrate <=> cis-Aconitate + H2O (R01325, EC 4.2.1.3). Catalysed by aconitate hydratase A / 2-methylisocitrate dehydratase: acnA (ACLISE_04110), acnA (ACLISE_14570).
(3) cis-Aconitate <=> Isocitrate. Isocitrate <=> cis-Aconitate + H2O (R01900, EC 4.2.1.3). Catalysed by aconitate hydratase A / 2-methylisocitrate dehydratase: acnA.
(4) Isocitrate <=> Glyoxylate. Reaction R00479.
(5) Acetyl-CoA + Glyoxylate => (S)-Malate. Reaction R00472 or R00473 then R10612.
(6) (S)-Malate <=> Oxaloacetate. (S)-Malate + NAD+ <=> Oxaloacetate + NADH + H+ (R00342, EC 1.1.1.37). Catalysed by malate dehydrogenase: mdh (ACLISE_07350).

## Reaction sequence 10 (genes listed for only part of it)
(1) D-Glucose 1-phosphate <=> ADP-glucose. ATP + D-Glucose 1-phosphate <=> Diphosphate + ADP-glucose (R00948, EC 2.7.7.27). Catalysed by glucose-1-phosphate adenylyltransferase: glgC (ACLISE_11705).
(2) ADP-glucose <=> Amylose. ADP-glucose + Amylose <=> ADP + Amylose (R02421, EC 2.4.1.21). Catalysed by starch synthase: glgA (ACLISE_11700).
(3) Amylose <=> Starch (R02110, EC 2.4.1.18). Catalysed by 1,4-alpha-glucan branching enzyme: glgB (ACLISE_11710).
(4) Starch <=> Maltodextrin. Starch + n H2O <=> (n+1) Maltodextrin (R11261, EC 3.2.1.68). Catalysed by isoamylase: glgX (ACLISE_11695).
(5) Maltodextrin <=> 1-alpha-D-[(1->4)-alpha-D-Glucosyl](n-1)-alpha-D-glucopyranoside. Reaction R01824.
(6) 1-alpha-D-[(1->4)-alpha-D-Glucosyl](n-1)-alpha-D-glucopyranoside <=> alpha,alpha-Trehalose. Reaction R11256.

## Reaction sequence 11 (genes listed for only part of it)
(1) Ammonia <=> L-Glutamine. Reaction R00253.
(2) L-Glutamine <=> Carbamoyl phosphate. 2 ATP + L-Glutamine + HCO3- + H2O <=> 2 ADP + Orthophosphate + L-Glutamate + Carbamoyl phosphate (R00575, EC 6.3.5.5). Catalysed by carbamoyl-phosphate synthase large subunit: carB (ACLISE_12020); carbamoyl-phosphate synthase small subunit: carA (ACLISE_02105).
(3) Carbamoyl phosphate <=> L-Citrulline. Carbamoyl phosphate + L-Ornithine <=> Orthophosphate + L-Citrulline (R01398, EC 2.1.3.3). Catalysed by ornithine carbamoyltransferase: argF (ACLISE_03665).
(4) L-Citrulline <=> N-(L-Arginino)succinate. Reaction R01954.
(5) N-(L-Arginino)succinate <=> L-Arginine. N-(L-Arginino)succinate <=> Fumarate + L-Arginine (R01086, EC 4.3.2.1). Catalysed by argininosuccinate lyase: argH (ACLISE_09465).
(6) L-Arginine <=> CO2 + Ammonia. Reaction R13308.

## Further reactions
* Glycine <=> L-Serine. 5,10-Methylenetetrahydrofolate + Glycine + H2O <=> Tetrahydrofolate + L-Serine (R00945, EC 2.1.2.1). Catalysed by glycine hydroxymethyltransferase: glyA (ACLISE_02655), glyA (ACLISE_07100).
* Glycine <=> Ammonia. Glycine + Tetrahydrofolate + NAD+ <=> 5,10-Methylenetetrahydrofolate + Ammonia + CO2 + NADH + H+ (R01221, EC 1.4.1.27). Catalysed by dihydrolipoyl dehydrogenase: lpdA (ACLISE_07400), lpdA (ACLISE_08525); glycine cleavage system T protein (aminomethyltransferase): gcvT (ACLISE_12080); glycine cleavage system H protein: gcvH (ACLISE_12085).
* GTP <=> 2,5-Diamino-6-(5-phospho-D-ribosylamino)pyrimidin-4(3H)-one. GTP + 4 H2O <=> Formate + 2,5-Diamino-6-(5-phospho-D-ribosylamino)pyrimidin-4(3H)-one + 2 Orthophosphate (R00425, EC 3.5.4.25). Catalysed by GTP cyclohydrolase II: ribA (ACLISE_13080); 3,4-dihydroxy 2-butanone 4-phosphate synthase / GTP cyclohydrolase II: ribB (ACLISE_06665).
* 2,5-Diamino-6-(5-phospho-D-ribosylamino)pyrimidin-4(3H)-one <=> 5-Amino-6-(5'-phosphoribosylamino)uracil. 2,5-Diamino-6-(5-phospho-D-ribosylamino)pyrimidin-4(3H)-one + H2O <=> 5-Amino-6-(5'-phosphoribosylamino)uracil + Ammonia (R03459, EC 3.5.4.26). Catalysed by diaminohydroxyphosphoribosylaminopyrimidine deaminase / 5-amino-6-(5-phosphoribosylamino)uracil reductase: ribD (ACLISE_06635).
* 5-Amino-6-(5'-phosphoribosylamino)uracil <=> 5-Amino-6-(5'-phospho-D-ribitylamino)uracil. 5-Amino-6-(5'-phospho-D-ribitylamino)uracil + NADP+ <=> 5-Amino-6-(5'-phosphoribosylamino)uracil + NADPH + H+ (R03458, EC 1.1.1.193). Catalysed by diaminohydroxyphosphoribosylaminopyrimidine deaminase / 5-amino-6-(5-phosphoribosylamino)uracil reductase: ribD.
* D-Ribulose 5-phosphate <=> L-3,4-Dihydroxybutan-2-one 4-phosphate. D-Ribulose 5-phosphate <=> L-3,4-Dihydroxybutan-2-one 4-phosphate + Formate (R07281, EC 4.1.99.12). Catalysed by 3,4-dihydroxy 2-butanone 4-phosphate synthase / GTP cyclohydrolase II: ribB.
* 4-Hydroxybenzoate + all-trans-Polyprenyl diphosphate <=> 4-Hydroxy-3-polyprenylbenzoate. all-trans-Polyprenyl diphosphate + 4-Hydroxybenzoate <=> 4-Hydroxy-3-polyprenylbenzoate + Diphosphate (R05000, EC 2.5.1.39). Catalysed by 4-hydroxybenzoate polyprenyltransferase: ubiA (ACLISE_00435).
* 2-Polyprenyl-6-hydroxyphenol <=> 2-Polyprenyl-6-methoxyphenol. 2-Polyprenyl-6-hydroxyphenol + S-Adenosyl-L-methionine <=> 2-Polyprenyl-6-methoxyphenol + S-Adenosyl-L-homocysteine (R08769, EC 2.1.1.222). Catalysed by 2-polyprenyl-6-hydroxyphenyl methylase / 3-demethylubiquinone-9 3-methyltransferase: ubiG (ACLISE_09330).
* 2-Polyprenyl-6-methoxyphenol <=> 2-Methoxy-6-all-trans-polyprenyl-1,4-benzoquinol. 2-Polyprenyl-6-methoxyphenol + Oxygen <=> 2-Methoxy-6-all-trans-polyprenyl-1,4-benzoquinol + H2O (R12658, EC 1.14.13.-). Catalysed by 2-octaprenyl-6-methoxyphenol hydroxylase: ACLISE_01115.
* 3-Demethylubiquinol <=> Ubiquinol. S-Adenosyl-L-methionine + 3-Demethylubiquinol <=> S-Adenosyl-L-homocysteine + Ubiquinol (R12657, EC 2.1.1.64). Catalysed by 2-polyprenyl-6-hydroxyphenyl methylase / 3-demethylubiquinone-9 3-methyltransferase: ubiG.
* D-Mannose 6-phosphate <=> D-Mannose 1-phosphate (R01818, EC 5.4.2.8). Catalysed by phosphomannomutase: ACLISE_11870.
* 1-Deoxy-D-xylulose 5-phosphate <=> 2-C-Methyl-D-erythritol 4-phosphate. 2-C-Methyl-D-erythritol 4-phosphate + NADP+ <=> 1-Deoxy-D-xylulose 5-phosphate + NADPH + H+ (R05688, EC 1.1.1.267). Catalysed by 1-deoxy-D-xylulose-5-phosphate reductoisomerase: dxr (ACLISE_07215).
* 2-C-Methyl-D-erythritol 2,4-cyclodiphosphate <=> 1-Hydroxy-2-methyl-2-butenyl 4-diphosphate. 2-C-Methyl-D-erythritol 2,4-cyclodiphosphate + 2 Reduced ferredoxin <=> 1-Hydroxy-2-methyl-2-butenyl 4-diphosphate + H2O + 2 Oxidized ferredoxin (R08689, EC 1.17.7.1). Catalysed by (E)-4-hydroxy-3-methylbut-2-enyl-diphosphate synthase: ispG (ACLISE_07530).
* 2-C-Methyl-D-erythritol 2,4-cyclodiphosphate <=> 1-Hydroxy-2-methyl-2-butenyl 4-diphosphate. 1-Hydroxy-2-methyl-2-butenyl 4-diphosphate + H2O + Oxidized flavodoxin <=> 2-C-Methyl-D-erythritol 2,4-cyclodiphosphate + Reduced flavodoxin (R10859, EC 1.17.7.3). Catalysed by (E)-4-hydroxy-3-methylbut-2-enyl-diphosphate synthase: ispG.
* Glycine <=> 5-Aminolevulinate. Succinyl-CoA + Glycine <=> 5-Aminolevulinate + CoA + CO2 (R00830, EC 2.3.1.37). Catalysed by 5-aminolevulinate synthase: hemA (ACLISE_10380).
* Uroporphyrinogen III <=> Precorrin 2. 2 S-Adenosyl-L-methionine + Uroporphyrinogen III <=> 2 S-Adenosyl-L-homocysteine + Precorrin 2 (R03194, EC 2.1.1.107). Catalysed by uroporphyrin-III C-methyltransferase: cobA (ACLISE_00615).
* Indoleglycerol phosphate <=> Indole. Indoleglycerol phosphate <=> Indole + D-Glyceraldehyde 3-phosphate (R02340, EC 4.2.1.20). Catalysed by tryptophan synthase alpha chain: trpA.
* L-Methionine <=> S-Adenosyl-L-methionine. Orthophosphate + Diphosphate + S-Adenosyl-L-methionine <=> ATP + L-Methionine + H2O (R00177, EC 2.5.1.6). Catalysed by S-adenosylmethionine synthetase: metK (ACLISE_08300).
* L-Serine <=> O-Acetyl-L-serine. L-Serine + Acetyl-CoA <=> O-Acetyl-L-serine + CoA (R00586, EC 2.3.1.30). Catalysed by serine O-acetyltransferase: ACLISE_14000.

Name of this pathway: Biosynthesis of secondary metabolites - Paracoccus homiensis
KEGG pathway phoi01110
Class: Pathway map
